Biosynthesis of cofactors - Paenibacillus stellifer (part 1 of 2)
KEGG pathway pste01240
Organism: Paenibacillus stellifer (Prokaryotes > Bacteria > Bacilli > Paenibacillus)
Derived from the reference map by orthology, which does not show that the pathway is active here.
Only part of this genome's gene assignments is listed here.
Class: Pathway map

Riboflavin biosynthesis, plants and bacteria, GTP => riboflavin/FMN/FAD (module M00125, complete in this genome)
(1) GTP => 2,5-Diamino-6-(5-phospho-D-ribosylamino)pyrimidin-4(3H)-one. GTP + 4 H2O <=> Formate + 2,5-Diamino-6-(5-phospho-D-ribosylamino)pyrimidin-4(3H)-one + 2 Orthophosphate (R00425, EC 3.5.4.25). Catalysed by GTP cyclohydrolase II: PSTEL_15050; 3,4-dihydroxy 2-butanone 4-phosphate synthase / GTP cyclohydrolase II: PSTEL_17770.
(2) 2,5-Diamino-6-(5-phospho-D-ribosylamino)pyrimidin-4(3H)-one => 5-Amino-6-(5'-phosphoribosylamino)uracil. 2,5-Diamino-6-(5-phospho-D-ribosylamino)pyrimidin-4(3H)-one + H2O <=> 5-Amino-6-(5'-phosphoribosylamino)uracil + Ammonia (R03459, EC 3.5.4.26). Catalysed by diaminohydroxyphosphoribosylaminopyrimidine deaminase / 5-amino-6-(5-phosphoribosylamino)uracil reductase: PSTEL_17780.
(3) 5-Amino-6-(5'-phosphoribosylamino)uracil => 5-Amino-6-(5'-phospho-D-ribitylamino)uracil. 5-Amino-6-(5'-phospho-D-ribitylamino)uracil + NADP+ <=> 5-Amino-6-(5'-phosphoribosylamino)uracil + NADPH + H+ (R03458, EC 1.1.1.193). Catalysed by diaminohydroxyphosphoribosylaminopyrimidine deaminase / 5-amino-6-(5-phosphoribosylamino)uracil reductase: PSTEL_17780.
(4) 5-Amino-6-(5'-phospho-D-ribitylamino)uracil => 5-Amino-6-(1-D-ribitylamino)uracil. 5-Amino-6-(5'-phospho-D-ribitylamino)uracil + H2O <=> 5-Amino-6-(1-D-ribitylamino)uracil + Orthophosphate (R07280, EC 3.1.3.104). Catalysed by FMN hydrolase / 5-amino-6-(5-phospho-D-ribitylamino)uracil phosphatase: PSTEL_13840; 5-amino-6-(5-phospho-D-ribitylamino)uracil phosphatase: PSTEL_22410.
(5) New starting compound: D-Ribulose 5-phosphate => L-3,4-Dihydroxybutan-2-one 4-phosphate. D-Ribulose 5-phosphate <=> L-3,4-Dihydroxybutan-2-one 4-phosphate + Formate (R07281, EC 4.1.99.12). Catalysed by 3,4-dihydroxy 2-butanone 4-phosphate synthase / GTP cyclohydrolase II: PSTEL_17770.
(6) 5-Amino-6-(1-D-ribitylamino)uracil + L-3,4-Dihydroxybutan-2-one 4-phosphate => 6,7-Dimethyl-8-(D-ribityl)lumazine. 5-Amino-6-(1-D-ribitylamino)uracil + L-3,4-Dihydroxybutan-2-one 4-phosphate <=> 6,7-Dimethyl-8-(D-ribityl)lumazine + 2 H2O + Orthophosphate (R04457, EC 2.5.1.78). Catalysed by 6,7-dimethyl-8-ribityllumazine synthase: ribH (PSTEL_17765).
(7) 6,7-Dimethyl-8-(D-ribityl)lumazine => Riboflavin. 2 6,7-Dimethyl-8-(D-ribityl)lumazine <=> Riboflavin + 5-Amino-6-(1-D-ribitylamino)uracil (R00066, EC 2.5.1.9). Catalysed by riboflavin synthase: PSTEL_17775.
(8) Riboflavin => FMN. ATP + Riboflavin <=> ADP + FMN (R00549, EC 2.7.1.26). Catalysed by riboflavin kinase / FMN adenylyltransferase: PSTEL_16200.
(9) FMN => FAD. ATP + FMN <=> Diphosphate + FAD (R00161, EC 2.7.7.2). Catalysed by riboflavin kinase / FMN adenylyltransferase: PSTEL_16200.

Heme biosynthesis, bacteria, glutamyl-tRNA => coproporphyrin III => heme (module M00926, complete in this genome)
(1) L-Glutamyl-tRNA(Glu) => (S)-4-Amino-5-oxopentanoate. L-Glutamyl-tRNA(Glu) + NADPH + H+ <=> (S)-4-Amino-5-oxopentanoate + tRNA(Glu) + NADP+ (R04109, EC 1.2.1.70). Catalysed by glutamyl-tRNA reductase: PSTEL_20665.
(2) (S)-4-Amino-5-oxopentanoate => 5-Aminolevulinate. 5-Aminolevulinate <=> (S)-4-Amino-5-oxopentanoate (R02272, EC 5.4.3.8). Catalysed by glutamate-1-semialdehyde 2,1-aminomutase: PSTEL_03465, PSTEL_03590, PSTEL_20625.
(3) 5-Aminolevulinate => Porphobilinogen. 2 5-Aminolevulinate <=> Porphobilinogen + 2 H2O (R00036, EC 4.2.1.24). Catalysed by porphobilinogen synthase: PSTEL_20630.
(4) Porphobilinogen => Hydroxymethylbilane. 4 Porphobilinogen + H2O <=> Hydroxymethylbilane + 4 Ammonia (R00084, EC 2.5.1.61). Catalysed by hydroxymethylbilane synthase: PSTEL_20650.
(5) Hydroxymethylbilane => Uroporphyrinogen III. Hydroxymethylbilane <=> Uroporphyrinogen III + H2O (R03165, EC 4.2.1.75). Catalysed by uroporphyrinogen-III synthase: PSTEL_25510; uroporphyrinogen III methyltransferase / synthase: PSTEL_20645.
(6) Uroporphyrinogen III => Coproporphyrinogen III. Uroporphyrinogen III <=> Coproporphyrinogen III + 4 CO2 (R03197, EC 4.1.1.37). Catalysed by uroporphyrinogen decarboxylase: PSTEL_09150, PSTEL_10905.
(7) Coproporphyrinogen III => Coproporphyrin III. Coproporphyrinogen III + 3 Oxygen <=> Coproporphyrin III + 3 Hydrogen peroxide (R04178, EC 1.3.3.15). Catalysed by protoporphyrinogen/coproporphyrinogen III oxidase: PSTEL_10915.
(8) Coproporphyrin III => Fe-coproporphyrin III. Fe-coproporphyrin III + 2 H+ <=> Coproporphyrin III + Fe2+ (R11329, EC 4.99.1.9). Catalysed by protoporphyrin/coproporphyrin ferrochelatase: PSTEL_10910.
(9) Fe-coproporphyrin III => Heme. Fe-coproporphyrin III + 2 Hydrogen peroxide <=> Heme + 2 CO2 + 4 H2O (R11522, EC 1.3.98.5). Catalysed by hydrogen peroxide-dependent heme synthase: PSTEL_22005.

Tetrahydrofolate biosynthesis, GTP => THF (module M00126, complete in this genome)
(1) GTP => Formamidopyrimidine nucleoside triphosphate. GTP + H2O <=> Formamidopyrimidine nucleoside triphosphate (R00428, EC 3.5.4.16). Catalysed by GTP cyclohydrolase IA: PSTEL_03380.
(2) Formamidopyrimidine nucleoside triphosphate => 2,5-Diaminopyrimidine nucleoside triphosphate. Formamidopyrimidine nucleoside triphosphate + H2O <=> 2,5-Diaminopyrimidine nucleoside triphosphate + Formate (R05046, EC 3.5.4.16). Catalysed by GTP cyclohydrolase IA: PSTEL_03380.
(3) 2,5-Diaminopyrimidine nucleoside triphosphate <=> 2,5-Diamino-6-(5'-triphosphoryl-3',4'-trihydroxy-2'-oxopentyl)-amino-4-oxopyrimidine (R05048, EC 3.5.4.16). Catalysed by GTP cyclohydrolase IA: PSTEL_03380.
(4) 2,5-Diamino-6-(5'-triphosphoryl-3',4'-trihydroxy-2'-oxopentyl)-amino-4-oxopyrimidine => 7,8-Dihydroneopterin 3'-triphosphate. 7,8-Dihydroneopterin 3'-triphosphate + H2O <=> 2,5-Diamino-6-(5'-triphosphoryl-3',4'-trihydroxy-2'-oxopentyl)-amino-4-oxopyrimidine (R04639, EC 3.5.4.16). Catalysed by GTP cyclohydrolase IA: PSTEL_03380.
(5) 7,8-Dihydroneopterin 3'-triphosphate => Dihydroneopterin phosphate. Reaction R04638.
(6) Dihydroneopterin phosphate => 7,8-Dihydroneopterin. Reaction R04621.
- Alternative to steps 5-6: 7,8-Dihydroneopterin 3'-triphosphate => 7,8-Dihydroneopterin. 7,8-Dihydroneopterin 3'-triphosphate + 3 H2O <=> 7,8-Dihydroneopterin + 3 Orthophosphate (R04620, EC 3.1.3.1). Catalysed by alkaline phosphatase: PSTEL_13675.
(7) 7,8-Dihydroneopterin => 6-(Hydroxymethyl)-7,8-dihydropterin. 7,8-Dihydroneopterin <=> Glycolaldehyde + 6-(Hydroxymethyl)-7,8-dihydropterin (R03504, EC 4.1.2.25). Catalysed by 7,8-dihydroneopterin aldolase/epimerase/oxygenase: PSTEL_00385.
(8) 6-(Hydroxymethyl)-7,8-dihydropterin => 6-Hydroxymethyl-7,8-dihydropterin diphosphate. ATP + 6-(Hydroxymethyl)-7,8-dihydropterin <=> AMP + 6-Hydroxymethyl-7,8-dihydropterin diphosphate (R03503, EC 2.7.6.3). Catalysed by 2-amino-4-hydroxy-6-hydroxymethyldihydropteridine diphosphokinase: PSTEL_00390.
(9) From the product of step 7: 6-(Hydroxymethyl)-7,8-dihydropterin => Dihydropteroate. 6-(Hydroxymethyl)-7,8-dihydropterin + 4-Aminobenzoate <=> Dihydropteroate + H2O (R03066, EC 2.5.1.15). Catalysed by dihydropteroate synthase: PSTEL_00380.
(10) From the product of step 8: 6-Hydroxymethyl-7,8-dihydropterin diphosphate => Dihydropteroate. 6-Hydroxymethyl-7,8-dihydropterin diphosphate + 4-Aminobenzoate <=> Diphosphate + Dihydropteroate (R03067, EC 2.5.1.15). Catalysed by dihydropteroate synthase: PSTEL_00380.
(11) Dihydropteroate => Dihydrofolate. ATP + Dihydropteroate + L-Glutamate <=> ADP + Orthophosphate + Dihydrofolate (R02237, EC 6.3.2.12, 6.3.2.17). Catalysed by dihydrofolate synthase / folylpolyglutamate synthase: PSTEL_20585.
(12) Dihydrofolate <=> Tetrahydrofolate. Tetrahydrofolate + NAD+ <=> Dihydrofolate + NADH + H+ (R00936, EC 1.5.1.3). Catalysed by dihydrofolate reductase: PSTEL_15545. Alternatively: Tetrahydrofolate + NADP+ <=> Dihydrofolate + NADPH + H+ (R00939, EC 1.5.1.3). Catalysed by dihydrofolate reductase: PSTEL_15545.

NAD biosynthesis, aspartate => quinolinate => NAD (module M00115, complete in this genome)
(1) L-Aspartate => Iminoaspartate. L-Aspartate + Oxygen <=> Iminoaspartate + Hydrogen peroxide (R00481, EC 1.4.3.16). Catalysed by L-aspartate oxidase: PSTEL_00335.
(2) Iminoaspartate => Quinolinate. Quinolinate + 2 H2O + Orthophosphate <=> Iminoaspartate + Glycerone phosphate (R04292, EC 2.5.1.72). Catalysed by quinolinate synthase: PSTEL_00330.
(3) Quinolinate => Nicotinate D-ribonucleotide. Nicotinate D-ribonucleotide + Diphosphate + CO2 <=> Quinolinate + 5-Phospho-alpha-D-ribose 1-diphosphate (R03348, EC 2.4.2.19). Catalysed by nicotinate-nucleotide pyrophosphorylase (carboxylating): PSTEL_00340.
(4) Nicotinate D-ribonucleotide => Deamino-NAD+. ATP + Nicotinate D-ribonucleotide <=> Diphosphate + Deamino-NAD+ (R03005, EC 2.7.7.18). Catalysed by nicotinate-nucleotide adenylyltransferase: nadD (PSTEL_08315).
(5) Deamino-NAD+ => NAD+. ATP + Deamino-NAD+ + Ammonia <=> AMP + Diphosphate + NAD+ (R00189, EC 6.3.1.5). Catalysed by NAD+ synthase: PSTEL_03325. Alternatively: ATP + Deamino-NAD+ + L-Glutamine + H2O <=> AMP + Diphosphate + NAD+ + L-Glutamate (R00257, EC 6.3.5.1). Catalysed by NAD+ synthase (glutamine-hydrolysing): PSTEL_11720.

Pyrimidine ribonucleotide biosynthesis, UMP => UDP/UTP,CDP/CTP (module M00052, complete in this genome)
(1) UMP <=> UDP. ATP + UMP <=> ADP + UDP (R00158, EC 2.7.4.22). Catalysed by uridylate kinase: pyrH (PSTEL_16280).
(2) UDP <=> UTP. ATP + UDP <=> ADP + UTP (R00156, EC 2.7.4.6). Catalysed by nucleoside-diphosphate kinase: PSTEL_17500.
(3) UTP => CTP. ATP + UTP + Ammonia <=> ADP + Orthophosphate + CTP (R00571, EC 6.3.4.2). Catalysed by CTP synthase: PSTEL_00955. Alternatively: ATP + UTP + L-Glutamine + H2O <=> ADP + Orthophosphate + CTP + L-Glutamate (R00573, EC 6.3.4.2). Catalysed by CTP synthase: PSTEL_00955.
(4) CTP <=> CDP. ATP + CDP <=> ADP + CTP (R00570, EC 2.7.4.6). Catalysed by nucleoside-diphosphate kinase: PSTEL_17500.

Pantothenate biosynthesis, valine/L-aspartate => pantothenate (module M00119, complete in this genome)
(1) L-Valine <=> 3-Methyl-2-oxobutanoic acid. L-Valine + 2-Oxoglutarate <=> 3-Methyl-2-oxobutanoic acid + L-Glutamate (R01214, EC 2.6.1.42). Catalysed by branched-chain amino acid aminotransferase: PSTEL_20450.
(2) 3-Methyl-2-oxobutanoic acid => 2-Dehydropantoate. 5,10-Methylenetetrahydrofolate + 3-Methyl-2-oxobutanoic acid + H2O <=> Tetrahydrofolate + 2-Dehydropantoate (R01226, EC 2.1.2.11). Catalysed by 3-methyl-2-oxobutanoate hydroxymethyltransferase: PSTEL_17345.
(3) 2-Dehydropantoate => (R)-Pantoate. (R)-Pantoate + NADP+ <=> 2-Dehydropantoate + NADPH + H+ (R02472, EC 1.1.1.169). Catalysed by 2-dehydropantoate 2-reductase: PSTEL_19560.
(4) New starting compound: L-Aspartate => beta-Alanine. L-Aspartate <=> beta-Alanine + CO2 (R00489, EC 4.1.1.11). Catalysed by aspartate 1-decarboxylase: PSTEL_17335.
(5) (R)-Pantoate + beta-Alanine => Pantothenate. ATP + (R)-Pantoate + beta-Alanine <=> AMP + Diphosphate + Pantothenate (R02473, EC 6.3.2.1). Catalysed by pantoate--beta-alanine ligase: PSTEL_17340.

Coenzyme A biosynthesis, pantothenate => CoA (module M00120, complete in this genome)
(1) Pantothenate => D-4'-Phosphopantothenate. ATP + Pantothenate <=> ADP + D-4'-Phosphopantothenate (R03018, EC 2.7.1.33). Catalysed by type III pantothenate kinase: PSTEL_00345.
(2) D-4'-Phosphopantothenate => (R)-4'-Phosphopantothenoyl-L-cysteine. CTP + D-4'-Phosphopantothenate + L-Cysteine <=> CMP + Diphosphate + (R)-4'-Phosphopantothenoyl-L-cysteine (R04231, EC 6.3.2.5). Catalysed by phosphopantothenoylcysteine decarboxylase / phosphopantothenate---cysteine ligase: PSTEL_12400.
(3) (R)-4'-Phosphopantothenoyl-L-cysteine => Pantetheine 4'-phosphate. (R)-4'-Phosphopantothenoyl-L-cysteine <=> Pantetheine 4'-phosphate + CO2 (R03269, EC 4.1.1.36). Catalysed by phosphopantothenoylcysteine decarboxylase / phosphopantothenate---cysteine ligase: PSTEL_12400.
(4) Pantetheine 4'-phosphate => Dephospho-CoA. ATP + Pantetheine 4'-phosphate <=> Diphosphate + Dephospho-CoA (R03035, EC 2.7.7.3). Catalysed by pantetheine-phosphate adenylyltransferase: coaD (PSTEL_13255).
(5) Dephospho-CoA => CoA. ATP + Dephospho-CoA <=> ADP + CoA (R00130, EC 2.7.1.24). Catalysed by dephospho-CoA kinase: PSTEL_10145.

Molybdenum cofactor biosynthesis, GTP => molybdenum cofactor (module M00880, complete in this genome)
(1) GTP => (8S)-3',8-Cyclo-7,8-dihydroguanosine 5'-triphosphate. GTP + S-Adenosyl-L-methionine + Reduced acceptor <=> (8S)-3',8-Cyclo-7,8-dihydroguanosine 5'-triphosphate + 5'-Deoxyadenosine + L-Methionine + Acceptor (R09394, EC 4.1.99.22). Catalysed by GTP 3',8-cyclase: PSTEL_13370, PSTEL_25345.
(2) (8S)-3',8-Cyclo-7,8-dihydroguanosine 5'-triphosphate => Precursor Z. (8S)-3',8-Cyclo-7,8-dihydroguanosine 5'-triphosphate + H2O <=> Precursor Z + Diphosphate (R11372, EC 4.6.1.17). Catalysed by cyclic pyranopterin monophosphate synthase: moaC (PSTEL_06090).
(3) Precursor Z => Molybdopterin. Precursor Z + 2 Thiocarboxy-[sulfur-carrier protein] <=> Molybdopterin + 2 Sulfur-carrier protein (R09395, EC 2.8.1.12). Catalysed by MoaE-MoaD fusion protein: PSTEL_09810.
(4) Molybdopterin => Adenylated molybdopterin. ATP + Molybdopterin <=> Diphosphate + Adenylated molybdopterin (R09726, EC 2.7.7.75). Catalysed by molybdopterin adenylyltransferase: PSTEL_15905; molybdopterin adenylyltransferase: PSTEL_06095.
(5) Adenylated molybdopterin => Molybdoenzyme molybdenum cofactor. Adenylated molybdopterin + Molybdate <=> Molybdoenzyme molybdenum cofactor + AMP + H2O (R09735, EC 2.10.1.1). Catalysed by molybdopterin molybdotransferase: PSTEL_15385.

Adenine ribonucleotide biosynthesis, IMP => ADP,ATP (module M00049, complete in this genome)
(1) IMP => N6-(1,2-Dicarboxyethyl)-AMP. GTP + IMP + L-Aspartate <=> GDP + Orthophosphate + N6-(1,2-Dicarboxyethyl)-AMP (R01135, EC 6.3.4.4). Catalysed by adenylosuccinate synthase: PSTEL_26760.
(2) N6-(1,2-Dicarboxyethyl)-AMP => AMP. N6-(1,2-Dicarboxyethyl)-AMP <=> Fumarate + AMP (R01083, EC 4.3.2.2). Catalysed by adenylosuccinate lyase: PSTEL_03930.
(3) AMP => ADP. ATP + AMP <=> 2 ADP (R00127, EC 2.7.4.3). Catalysed by adenylate kinase: PSTEL_24030.
(4) ADP => ATP. ATP + NDP <=> ADP + Nucleoside triphosphate (R00331, EC 2.7.4.6). Catalysed by nucleoside-diphosphate kinase: PSTEL_17500.

C1-unit interconversion, prokaryotes (module M00140, complete in this genome)
(1) Tetrahydrofolate => 5,10-Methylenetetrahydrofolate. 5,10-Methylenetetrahydrofolate + Glycine + H2O <=> Tetrahydrofolate + L-Serine (R00945, EC 2.1.2.1). Catalysed by glycine hydroxymethyltransferase: PSTEL_25260.
(2) 5,10-Methylenetetrahydrofolate <=> 5,10-Methenyltetrahydrofolate. 5,10-Methylenetetrahydrofolate + NADP+ <=> 5,10-Methenyltetrahydrofolate + NADPH (R01220, EC 1.5.1.5). Catalysed by methylenetetrahydrofolate dehydrogenase (NADP+) / methenyltetrahydrofolate cyclohydrolase: PSTEL_18235.
(3) 5,10-Methenyltetrahydrofolate <=> 10-Formyltetrahydrofolate. 5,10-Methenyltetrahydrofolate + H2O <=> 10-Formyltetrahydrofolate + H+ (R01655, EC 3.5.4.9). Catalysed by methylenetetrahydrofolate dehydrogenase (NADP+) / methenyltetrahydrofolate cyclohydrolase: PSTEL_18235.
(4) 10-Formyltetrahydrofolate => Tetrahydrofolate. Tetrahydrofolate + Formate + ATP <=> ADP + Orthophosphate + 10-Formyltetrahydrofolate (R00943, EC 6.3.4.3). Catalysed by formate--tetrahydrofolate ligase: PSTEL_25460.

Lipoic acid biosynthesis, plants and bacteria, octanoyl-ACP => dihydrolipoyl-E2/H (module M00881, complete in this genome)
(1) Octanoyl-[acp] => [Lipoyl-carrier protein E2]-N6-octanoyl-L-lysine. Octanoyl-[acp] + Lipoyl-carrier protein E2 <=> [Lipoyl-carrier protein E2]-N6-octanoyl-L-lysine + Acyl-carrier protein (R12427, EC 2.3.1.181). Catalysed by lipoyl(octanoyl) transferase: PSTEL_18045.
(2) [Lipoyl-carrier protein E2]-N6-octanoyl-L-lysine => Enzyme N6-(dihydrolipoyl)lysine. [Lipoyl-carrier protein E2]-N6-octanoyl-L-lysine + [Fe-S] cluster scaffold protein carrying a [4Fe-4S]2+ cluster + 2 S-Adenosyl-L-methionine + 2 Reduced [2Fe-2S] ferredoxin + 8 H+ <=> Enzyme N6-(dihydrolipoyl)lysine + [Fe-S] cluster scaffold protein + 2 Hydrogen sulfide + 4 Fe2+ + 2 L-Methionine + 2 5'-Deoxyadenosine + 2 Oxidized [2Fe-2S] ferredoxin (R12423, EC 2.8.1.8). Catalysed by lipoyl synthase: PSTEL_22540.
(3) From the substrate of step 1: Octanoyl-[acp] => [Glycine cleavage system H]-N6-octanoyl-L-lysine. Octanoyl-[acp] + Glycine cleavage system H <=> [Glycine cleavage system H]-N6-octanoyl-L-lysine + Acyl-carrier protein (R12428, EC 2.3.1.181). Catalysed by lipoyl(octanoyl) transferase: PSTEL_18045.
(4) [Glycine cleavage system H]-N6-octanoyl-L-lysine => Dihydrolipoylprotein. [Glycine cleavage system H]-N6-octanoyl-L-lysine + [Fe-S] cluster scaffold protein carrying a [4Fe-4S]2+ cluster + 2 S-Adenosyl-L-methionine + 2 Reduced [2Fe-2S] ferredoxin + 8 H+ <=> Dihydrolipoylprotein + [Fe-S] cluster scaffold protein + 2 Hydrogen sulfide + 4 Fe2+ + 2 L-Methionine + 2 5'-Deoxyadenosine + 2 Oxidized [2Fe-2S] ferredoxin (R12424, EC 2.8.1.8). Catalysed by lipoyl synthase: PSTEL_22540.

Heme biosynthesis, archaea, siroheme => heme (module M00847, complete in this genome)
(1) Siroheme => 12,18-Didecarboxysiroheme. Siroheme <=> 12,18-Didecarboxysiroheme + 2 CO2 (R12000, EC 4.1.1.111). Catalysed by siroheme decarboxylase: PSTEL_13810.
(2) 12,18-Didecarboxysiroheme => Fe-coproporphyrin III. Reaction R12001.
(3) Fe-coproporphyrin III => Heme. Fe-coproporphyrin III + 2 S-Adenosyl-L-methionine <=> Heme + 2 CO2 + 2 5'-Deoxyadenosine + 2 L-Methionine (R12002, EC 1.3.98.6). Catalysed by AdoMet-dependent heme synthase: PSTEL_13805. Alternatively: Reaction R11522 (PSTEL_22005), as in step 9 of module M00926.

Heme biosynthesis, plants and bacteria, glutamate => heme (module M00121, partly present)
(1) L-Glutamate => L-Glutamyl-tRNA(Glu). tRNA(Glu) + L-Glutamate + ATP <=> L-Glutamyl-tRNA(Glu) + Diphosphate + AMP (R05578, EC 6.1.1.17, 6.1.1.24). Catalysed by glutamyl-tRNA synthetase: PSTEL_13445; nondiscriminating glutamyl-tRNA synthetase: PSTEL_24245.
(2) L-Glutamyl-tRNA(Glu) => (S)-4-Amino-5-oxopentanoate. Reaction R04109 (PSTEL_20665), as in step 1 of module M00926.
(3) (S)-4-Amino-5-oxopentanoate => 5-Aminolevulinate. Reaction R02272 (PSTEL_03465, PSTEL_03590, PSTEL_20625), as in step 2 of module M00926.
(4) 5-Aminolevulinate => Porphobilinogen. Reaction R00036 (PSTEL_20630), as in step 3 of module M00926.
(5) Porphobilinogen => Hydroxymethylbilane. Reaction R00084 (PSTEL_20650), as in step 4 of module M00926.
(6) Hydroxymethylbilane => Uroporphyrinogen III. Reaction R03165 (PSTEL_25510, PSTEL_20645), as in step 5 of module M00926.
(7) Uroporphyrinogen III => Coproporphyrinogen III. Reaction R03197 (PSTEL_09150, PSTEL_10905), as in step 6 of module M00926.
(8) Coproporphyrinogen III => Protoporphyrinogen IX. Reaction R03220 or R06895.
(9) Protoporphyrinogen IX => Protoporphyrin. Protoporphyrinogen IX + 3 Oxygen <=> Protoporphyrin + 3 Hydrogen peroxide (R03222, EC 1.3.3.4). Catalysed by protoporphyrinogen/coproporphyrinogen III oxidase: PSTEL_10915. Alternatively: Protoporphyrinogen IX + 3 Quinone <=> Protoporphyrin + 3 Hydroquinone (R09489, EC 1.3.5.3). Catalysed by menaquinone-dependent protoporphyrinogen oxidase: PSTEL_15335.
(10) Protoporphyrin => Heme. Protoporphyrin + Fe2+ <=> Heme + 2 H+ (R00310, EC 4.98.1.1). Catalysed by protoporphyrin/coproporphyrin ferrochelatase: PSTEL_10910.

Riboflavin biosynthesis, fungi, GTP => riboflavin/FMN/FAD (module M00911, partly present)
(1) GTP => 2,5-Diamino-6-(5-phospho-D-ribosylamino)pyrimidin-4(3H)-one. Reaction R00425 (PSTEL_15050, PSTEL_17770), as in step 1 of module M00125.
(2) 2,5-Diamino-6-(5-phospho-D-ribosylamino)pyrimidin-4(3H)-one => 2,5-Diamino-6-(5-phospho-D-ribitylamino)pyrimidin-4(3H)-one. 2,5-Diamino-6-(5-phospho-D-ribosylamino)pyrimidin-4(3H)-one + NADH + H+ <=> 2,5-Diamino-6-(5-phospho-D-ribitylamino)pyrimidin-4(3H)-one + NAD+ (R09375, EC 1.1.1.302). Catalysed by 2,5-diamino-6-(ribosylamino)-4(3H)-pyrimidinone 5'-phosphate reductase: PSTEL_17810. Alternatively: 2,5-Diamino-6-(5-phospho-D-ribosylamino)pyrimidin-4(3H)-one + NADPH + H+ <=> 2,5-Diamino-6-(5-phospho-D-ribitylamino)pyrimidin-4(3H)-one + NADP+ (R09376, EC 1.1.1.302). Catalysed by 2,5-diamino-6-(ribosylamino)-4(3H)-pyrimidinone 5'-phosphate reductase: PSTEL_17810.
(3) 2,5-Diamino-6-(5-phospho-D-ribitylamino)pyrimidin-4(3H)-one => 5-Amino-6-(5'-phospho-D-ribitylamino)uracil. Reaction R09377.
(4) 5-Amino-6-(5'-phospho-D-ribitylamino)uracil => 5-Amino-6-(1-D-ribitylamino)uracil. Reaction R07280 (PSTEL_13840, PSTEL_22410), as in step 4 of module M00125.
(5) New starting compound: D-Ribulose 5-phosphate => L-3,4-Dihydroxybutan-2-one 4-phosphate. Reaction R07281 (PSTEL_17770), as in step 5 of module M00125.
(6) 5-Amino-6-(1-D-ribitylamino)uracil + L-3,4-Dihydroxybutan-2-one 4-phosphate => 6,7-Dimethyl-8-(D-ribityl)lumazine. Reaction R04457 (ribH), as in step 6 of module M00125.
